One subsystem of AGORA2 Bacillus cereus HuA2 4, a genome-scale metabolic model of Bacillus cereus HuA2 4, version 2.01: 5 reactions and 8 genes.

- ATP + H+ + Propionate → Propinol adenylate + Diphosphate in the cytosol. Propanoate:CoA ligase (AMP-forming) irreversible, encoded by IG7_RS21895.
- Propinol adenylate + CoA ⇌ AMP + H+ + Propanoyl-CoA in the cytosol. Propinol Adenylate:Coa Ligase (AMP-Forming) Ec:6.2.1.17 Ec:6.2.1.1, encoded by IG7_RS21895. MetaNetX MNXR5630.
- ATP + D-glycerate → 3-Phospho-D-glycerate + ADP + H+ in the cytosol. ATP:(R)-Glycerate 3-Phosphotransferase Ec:2.7.1.31, encoded by WP_002124706.1 or IG7_RS00435 or IG7_RS06110 or IG7_RS10180 or IG7_RS03205 or IG7_RS10520. MetaNetX MNXR2756.
- Isocitrate + NADP+ ⇌ oxalatosuccinate(3-) + H+ + NADPH in the cytosol. Isocitrate:NADP+ Oxidoreductase (Decarboxylating) Ec:1.1.1.42, encoded by IG7_RS21530. KEGG R01899; MetaNetX MNXR105340.
- oxalatosuccinate(3-) + H+ → 2-Oxoglutarate + CO2 in the cytosol. Oxalosuccinate:NADP+ Oxidoreductase (Decarboxylating) Ec:1.1.1.42, encoded by IG7_RS21530. KEGG R00268; MetaNetX MNXR105305.

Genes: IG7_RS21530, IG7_RS21895, WP_002124706.1, IG7_RS00435, IG7_RS06110, IG7_RS10180, IG7_RS03205, IG7_RS10520

Subsystem: Unassigned